Folate metabolism in Staphylococcus aureus M0646
Subsystem of AGORA2 Staphylococcus aureus M0646, a genome-scale metabolic model of Staphylococcus aureus M0646, version 2.01. It holds 24 reactions and 18 genes.

1. 4-amino-4-deoxychorismate synthase, EC 2.6.1.85
   chorismate + L-glutamine -> 4-amino-4-deoxychorismate + L-glutamate  (cytosol)
   Genes: 1214901.3.1692_21.peg or 1214901.3.1693_22.peg

2. 4-aminobenzoate synthase, EC 4.1.3.38
   4-amino-4-deoxychorismate -> 4-Aminobenzoate + H+ + Pyruvate  (cytosol)
   Genes: 1214901.3.1693_22.peg or 1214901.3.1694.peg

3. dihydropteroate synthase, EC 2.5.1.15
   2-Amino-4-hydroxy-6-hydroxymethyl-7,8-dihydropteridine + 4-Aminobenzoate -> Dihydropteroate + H2O  (cytosol)
   Genes: B709_RS11620

4. dihydrofolate synthase, EC 6.3.2.12
   ATP + Dihydropteroate + L-glutamate -> ADP + 7,8-Dihydrofolate + H+ + phosphate  (cytosol)
   Genes: 1214901.3.3_11_19.peg

5. dihydrofolate reductase, EC 1.5.1.3
   7,8-Dihydrofolate + NADP+ <-> Folate + NADPH  (cytosol)
   Genes: B709_RS16385

6. Dihydrofolate Reductase, EC 1.5.1.3
   7,8-Dihydrofolate + H+ + NADPH <-> NADP+ + 5,6,7,8-Tetrahydrofolate  (cytosol)
   Genes: 1214901.3.2440_12.peg

7. TetrahydrofolateL-glutamate gamma-ligase (ADP-forming), EC 6.3.2.17
   ATP + L-glutamate + 5,6,7,8-Tetrahydrofolate -> ADP + H+ + phosphate + Tetrahydrofolyl-[Glu](2)  (cytosol)
   Genes: 1214901.3.3_11_19.peg

8. Formate-Tetrahydrofolate Ligase, EC 6.3.2.17
   ATP + Formate + 5,6,7,8-Tetrahydrofolate -> 10-Formyltetrahydrofolate + ADP + phosphate  (cytosol)
   Genes: B709_RS04435

9. Folylpolyglutamate Synthetase (10Fthf), EC 6.3.2.17
   10-Formyltetrahydrofolate + ATP + 4 L-glutamate -> 10-formyltetrahydrofolate-[Glu](5) + ADP + 3 H2O + H+ + phosphate  (cytosol)
   Genes: B709_RS04100 and B709_RS04100

10. Methenyltetrahydrofolate Cyclohydrolase, EC 3.5.4.9
   H2O + 5,10-Methenyltetrahydrofolate <-> 10-Formyltetrahydrofolate + H+  (cytosol)
   Genes: B709_RS04435 or (B709_RS14280 and B709_RS14280)

11. dihydropteroate synthase, EC 2.5.1.15
   2-Amino-4-hydroxy-6-hydroxymethyl-7,8-dihydropteridine diphosphate + 4-Aminobenzoate -> Dihydropteroate + Diphosphate  (cytosol)
   Genes: 1214901.3.1493.peg

12. alkaline phosphatase (Dihydroneopterin), EC 3.1.3.1
   7,8-dihydroneopterin 3-triphosphate(4-) + 3 H2O -> Dihydroneopterin + 2 H+ + 3 phosphate  (cytosol)
   Genes: B709_RS08890

13. dihydroneopterin aldolase, EC 4.1.2.25
   Dihydroneopterin -> 2-Amino-4-hydroxy-6-hydroxymethyl-7,8-dihydropteridine + glycolaldehyde  (cytosol)
   Genes: 1214901.3.1494_7.peg

14. 2-amino-4-hydroxy-6-hydroxymethyldihydropteridine diphosphokinase, EC 2.7.6.3
   2-Amino-4-hydroxy-6-hydroxymethyl-7,8-dihydropteridine + ATP -> 2-Amino-4-hydroxy-6-hydroxymethyl-7,8-dihydropteridine diphosphate + AMP + H+  (cytosol)
   Genes: 1214901.3.1495.peg

15. Meso-diaminopimelate D-dehydrogenase, EC 1.4.1.16
   meso-2,6-Diaminoheptanedioate + H2O + NADP+ <-> H+ + L-2-Amino-6-oxopimelate + NADPH + Ammonium  (cytosol)
   Genes: 1214901.3.2415.peg

16. Dihydroneopterin triphosphate pyrophosphatase, EC 3.6.1.-
   7,8-dihydroneopterin 3-triphosphate(4-) + H2O -> Dihydroneopterin monophosphate + H+ + Diphosphate  (cytosol)

17. Dihydroneopterin monophosphate dephosphorylase, EC 3.6.1.-
   Dihydroneopterin monophosphate + H2O -> Dihydroneopterin + phosphate  (cytosol)

18. 5-Formethyltetrahydrofolate Cyclo-Ligase, EC 6.3.3.2
   5-formyltetrahydrofolate(2-) + ATP -> ADP + 5,10-Methenyltetrahydrofolate + phosphate  (cytosol)
   Genes: B709_RS17275

19. Methylenetetrahydrofolate Dehydrogenase (NADP), EC 1.5.1.5
   5,10-Methylenetetrahydrofolate + NADP+ <-> 5,10-Methenyltetrahydrofolate + NADPH  (cytosol)
   Genes: B709_RS14280 and B709_RS14280

20. methylenetetrahydrofolate reductase NADPH2, EC 1.5.1.20
   5-Methyltetrahydrofolate + NADP+ <-> 2 H+ + 5,10-Methylenetetrahydrofolate + NADPH  (cytosol)
   Genes: B709_RS10965

21. GTP 7, 8-8, 9-Dihydrolase, EC 3.5.4.16
   GTP + H2O -> Formamidopyrimidine nucleoside triphosphate  (cytosol)
   Genes: B709_RS11950

22. Formamidopyrimidine Nucleoside Triphosphate 7, 8-8, 9-Dihydrolase, EC 3.5.4.16
   Formamidopyrimidine nucleoside triphosphate + H2O -> 2,5-Diaminopyrimidine nucleoside triphosphate + Formate + H+  (cytosol)
   Genes: B709_RS11950

23. GTP 7, 8-8, 9-Dihydrolase, EC 3.5.4.16
   2,5-Diaminopyrimidine nucleoside triphosphate -> 2,5-Diamino-6-(5-triphosphoryl-3,4-trihydroxy-2-oxopentyl)- amino-4-oxopyrimidine  (cytosol)
   Genes: B709_RS11950

24. 2-Amino-4-Hydroxy-6- (Erythro-1, 2, 3-Trihydroxypropyl) Dihydropteridine Triphosphate 7, 8-8, 9-Dihydrolase, EC 3.5.4.16
   7,8-dihydroneopterin 3-triphosphate(4-) + H2O -> 2,5-Diamino-6-(5-triphosphoryl-3,4-trihydroxy-2-oxopentyl)- amino-4-oxopyrimidine  (cytosol)
   Genes: B709_RS11950